1262761.0 (lanl/friendlyNets): Glyoxylate and dicarboxylate metabolism
Organism: Butyrivibrio sp. CAG:318
3 reactions and 5 genes.
The model file names no subsystems; reactions are grouped by the subsystem or pathway that their identifiers have in BiGG, VMH, KEGG or MetaCyc, so a group may be only a fragment of its pathway.

1. (3R)-3-Hydroxybutanoyl-CoA hydro-lyase (rxn02168_c0), EC 4.2.1.55
   (R)-3-Hydroxybutanoyl-CoA <=> Crotonyl-CoA + H2O  (cytosol)
   Genes: CDC39608.1

2. (R,R)-tartrate hydro-lyase (oxaloacetate-forming) (rxn00245_c0), EC 4.2.1.32
   Tartrate => H2O + Oxaloacetate  (cytosol)
   Genes: CDC36114.1 or CDC36115.1

3. 2-Phosphoglycolate phosphohydrolase (rxn00980_c0), EC 3.1.3.18
   2-Phosphoglycolate + H2O => Glycolate + Phosphate  (cytosol)
   Genes: CDC39855.1 or CDC40410.1